A KEGG organism pathway
Organism: Wolbachia endosymbiont of Litomosoides sigmodontis (Prokaryotes > Bacteria > Alphaproteobacteria > Wolbachia)
Derived from the reference map by orthology, which does not show that the pathway is active here.

## Reactions
  Malonyl-CoA + Acyl-carrier protein => Malonyl-[acyl-carrier protein]. Malonyl-CoA + Acyl-carrier protein <=> CoA + Malonyl-[acyl-carrier protein] (R01626, EC 2.3.1.39). Catalysed by [acyl-carrier-protein] S-malonyltransferase: fabD (GOY07_00730).
  Apo-[acyl-carrier protein] => Acyl-carrier protein. CoA + Apo-[acyl-carrier protein] <=> Adenosine 3',5'-bisphosphate + Acyl-carrier protein (R01625, EC 2.7.8.7). Catalysed by holo-[acyl-carrier protein] synthase: GOY07_00455.

## Other genes on the map
  acpP (GOY07_03075): acyl carrier protein [K02078]

Name of this pathway: Mycolic acid biosynthesis - Wolbachia endosymbiont of Litomosoides sigmodontis
KEGG pathway wel00074
Class: Metabolism > Lipid metabolism

Mycolic acids are alpha-alkyl, beta-hydroxy long-chain fatty acids, which are essential components of the cell walls of mycobacteria and related bacteria such as Nocardia and Rhodococcus. The structures of mycolic acids are composed of a meromycolic chain and an alpha-branch. Functional groups and carbon chain lengths vary depending on the genus, species and strain levels of bacteria. Corynebacteria also synthesize mycolic acids, called corynomycolic acids, which are shorter and less modified than mycobacterial mycolic acids. In mycobacteria, the biosynthetic pathway starts with de novo synthesis and elongation of fatty acids by FAS I and FAS II, respectively. FAS II products undergo further elongation, desaturation and modification to produce meromycolic acids, while carboxylation of very-long-chain acyl-CoA further elongated by FAS I yields carboxyacyl-CoA (alpha-branch). Mycolic beta-ketoester formed by condensation of the activated meromycolic chain and the carboxylated acyl chain, upon reduction, leads to the mature mycolate, TMM (trehalose monomycolate). Mycolyltransferase (Ag85) then catalyzes the transfer of a mycolate from TMM to the cell wall arabinogalactan and to other TMMs to form mAGP and TDM (trehalose dimycolate), respectively.
